A KEGG organism pathway
Organism: Streptomyces ambofaciens (Prokaryotes > Bacteria > Actinomycetota > Streptomyces) (part 3 of 3)
The steps and any description are KEGG's general ones. This genome's genes are matched to them by orthology.

[Further reactions]
- L-Proline <=> (S)-1-Pyrroline-5-carboxylate. L-Proline + NADP+ <=> (S)-1-Pyrroline-5-carboxylate + NADPH + H+ (R01251, EC 1.5.1.2). Catalysed by pyrroline-5-carboxylate reductase: proC.
- L-Proline <=> (S)-1-Pyrroline-5-carboxylate. L-Proline + Quinone <=> (S)-1-Pyrroline-5-carboxylate + Hydroquinone (R01253, EC 1.5.5.2). Catalysed by proline dehydrogenase: SAM23877_5269.
- ATP + Glycerol <=> ADP + sn-Glycerol 3-phosphate (R00847, EC 2.7.1.30). Catalysed by glycerol kinase: glpK (SAM23877_1458), glpK (SAM23877_1715), glpK (SAM23877_7022).
- Links sn-Glycerol 3-phosphate and Glycerol. sn-Glycerol 3-phosphate + H2O <=> Glycerol + Orthophosphate (R00841, EC 3.1.3.21). Catalysed by glycerol-1-phosphatase: SAM23877_1853.
- Links D-Glyceraldehyde and D-Glycerate. D-Glyceraldehyde + NAD+ + H2O <=> D-Glycerate + NADH + H+ (R01752, EC 1.2.1.3). Catalysed by aldehyde dehydrogenase (NAD+): SAM23877_0956, ald, yfmT, dhaS.
- CDP-diacylglycerol <=> Phosphatidylserine. CDP-diacylglycerol + L-Serine <=> CMP + Phosphatidylserine (R01800, EC 2.7.8.8). Catalysed by CDP-diacylglycerol---serine O-phosphatidyltransferase: SAM23877_6061.
- Phosphatidylserine <=> Phosphatidylethanolamine. Phosphatidylserine <=> Phosphatidylethanolamine + CO2 (R02055, EC 4.1.1.65). Catalysed by phosphatidylserine decarboxylase: psd (SAM23877_6062).
- Phosphatidate <=> CDP-diacylglycerol. CTP + Phosphatidate <=> Diphosphate + CDP-diacylglycerol (R01799, EC 2.7.7.41). Catalysed by phosphatidate cytidylyltransferase: cdsA (SAM23877_5368).
- Phosphatidate <=> 1-Acyl-sn-glycerol 3-phosphate. Phosphatidate + CoA <=> 1-Acyl-sn-glycerol 3-phosphate + Acyl-CoA (R02241, EC 2.3.1.51). Catalysed by 1-acyl-sn-glycerol-3-phosphate acyltransferase: SAM23877_1313, SAM23877_1621, SAM23877_1817, SAM23877_2218.
- Phosphatidylcholine <=> 1,2-Diacyl-sn-glycerol. Phosphatidylcholine + H2O <=> 1,2-Diacyl-sn-glycerol + Choline phosphate (R01312, EC 3.1.4.3). Catalysed by phospholipase C: plcN (SAM23877_6344).
- Links Triacylglycerol and 1,2-Diacyl-sn-glycerol. Triacylglycerol + CoA <=> 1,2-Diacyl-sn-glycerol + Acyl-CoA (R02251, EC 2.3.1.20). Catalysed by wax synthase / diacylglycerol O-acyltransferase: SAM23877_1361, SAM23877_6586; diacylglycerol O-acyltransferase / trehalose O-mycolyltransferase / mycolyltransferase Ag85: SAM23877_6288.
- Phosphatidylethanolamine <=> 1,2-Diacyl-sn-glycerol. Phosphatidylethanolamine + H2O <=> 1,2-Diacyl-sn-glycerol + Ethanolamine phosphate (R02052, EC 3.1.4.3). Catalysed by phospholipase C: plcN.
- ADP <=> ATP. ATP + NDP <=> ADP + Nucleoside triphosphate (R00331, EC 2.7.4.6). Catalysed by nucleoside-diphosphate kinase: ndk (SAM23877_2659).
- L-Ornithine <=> L-Glutamate 5-semialdehyde. L-Ornithine + 2-Oxoglutarate <=> L-Glutamate 5-semialdehyde + L-Glutamate (R00667, EC 2.6.1.13). Catalysed by ornithine--oxo-acid transaminase: rocD (SAM23877_1303), SAM23877_6419.
- L-Glutamate 5-semialdehyde <=> L-Glutamyl 5-phosphate. L-Glutamate 5-semialdehyde + Orthophosphate + NADP+ <=> L-Glutamyl 5-phosphate + NADPH + H+ (R03313, EC 1.2.1.41). Catalysed by glutamate-5-semialdehyde dehydrogenase: proA (SAM23877_2635).
- N-Acetyl-L-glutamate 5-semialdehyde <=> N-Acetyl-L-glutamate 5-phosphate. N-Acetyl-L-glutamate 5-semialdehyde + Orthophosphate + NADP+ <=> N-Acetyl-L-glutamate 5-phosphate + NADPH + H+ (R03443, EC 1.2.1.38). Catalysed by N-acetyl-gamma-glutamyl-phosphate reductase: argC (SAM23877_1635).
- S-Adenosylmethioninamine + Putrescine <=> Spermidine. S-Adenosylmethioninamine + Putrescine <=> 5'-Methylthioadenosine + Spermidine (R01920, EC 2.5.1.16). Catalysed by spermidine synthase: speE (SAM23877_3965), speE (SAM23877_7155).
- sn-Glycerol 3-phosphate <=> Glycerone phosphate. sn-Glycerol 3-phosphate + NAD+ <=> Glycerone phosphate + NADH + H+ (R00842, EC 1.1.1.94). Catalysed by glycerol-3-phosphate dehydrogenase (NAD(P)+): gpsA (SAM23877_5313).
- sn-Glycerol 3-phosphate <=> Glycerone phosphate. sn-Glycerol 3-phosphate + NADP+ <=> Glycerone phosphate + NADPH + H+ (R00844, EC 1.1.1.94). Catalysed by glycerol-3-phosphate dehydrogenase (NAD(P)+): gpsA.
- sn-Glycerol 3-phosphate <=> Glycerone phosphate. sn-Glycerol 3-phosphate + FAD <=> Glycerone phosphate + FADH2 (R00848, EC 1.1.5.3). Catalysed by glycerol-3-phosphate dehydrogenase: SAM23877_1716, glpD (SAM23877_4587), glpD (SAM23877_6873).
- D-Ribulose 5-phosphate <=> D-Xylulose 5-phosphate (R01529, EC 5.1.3.1). Catalysed by ribulose-phosphate 3-epimerase: rpe (SAM23877_1523).
- 2-Polyprenyl-6-methoxy-1,4-benzoquinone <=> 2-Polyprenyl-3-methyl-6-methoxy-1,4-benzoquinone. 2-Polyprenyl-6-methoxy-1,4-benzoquinone + S-Adenosyl-L-methionine <=> 2-Polyprenyl-3-methyl-6-methoxy-1,4-benzoquinone + S-Adenosyl-L-homocysteine (R08774). Catalysed by demethylmenaquinone methyltransferase / 2-methoxy-6-polyprenyl-1,4-benzoquinol methylase: ubiE.
- D-Fructose 6-phosphate <=> D-Fructose 1,6-bisphosphate. ATP + D-Fructose 6-phosphate <=> ADP + D-Fructose 1,6-bisphosphate (R00756, EC 2.7.1.11). Catalysed by ATP-dependent phosphofructokinase / diphosphate-dependent phosphofructokinase: pfkA (SAM23877_1294), pfkA (SAM23877_2215), pfkA (SAM23877_5170).
- D-Fructose 1,6-bisphosphate <=> Glycerone phosphate + D-Glyceraldehyde 3-phosphate (R01068, EC 4.1.2.13). Catalysed by fructose-bisphosphate aldolase, class II: SAM23877_1132, fba (SAM23877_3969).
- D-Glyceraldehyde 3-phosphate <=> Glycerone phosphate (R01015, EC 5.3.1.1). Catalysed by triosephosphate isomerase (TIM): SAM23877_0309, tpiA (SAM23877_2021).
- D-Glyceraldehyde 3-phosphate <=> 3-Phospho-D-glyceroyl phosphate. D-Glyceraldehyde 3-phosphate + Orthophosphate + NAD+ <=> 3-Phospho-D-glyceroyl phosphate + NADH + H+ (R01061, EC 1.2.1.12). Catalysed by glyceraldehyde 3-phosphate dehydrogenase (phosphorylating): gap (SAM23877_0695), SAM23877_1048, gapA (SAM23877_2023).
- D-Glyceraldehyde 3-phosphate + D-Fructose 6-phosphate <=> D-Erythrose 4-phosphate + D-Xylulose 5-phosphate. D-Fructose 6-phosphate + D-Glyceraldehyde 3-phosphate <=> D-Erythrose 4-phosphate + D-Xylulose 5-phosphate (R01067, EC 2.2.1.1). Catalysed by transketolase: tkt (SAM23877_2005), SAM23877_6201, tkt (SAM23877_6322).
- D-Glyceraldehyde 3-phosphate + Sedoheptulose 7-phosphate <=> D-Xylulose 5-phosphate + D-Ribose 5-phosphate. Sedoheptulose 7-phosphate + D-Glyceraldehyde 3-phosphate <=> D-Ribose 5-phosphate + D-Xylulose 5-phosphate (R01641, EC 2.2.1.1). Catalysed by transketolase: tkt, SAM23877_6201.
- D-Ribose 5-phosphate <=> 5-Phospho-alpha-D-ribose 1-diphosphate. ATP + D-Ribose 5-phosphate <=> AMP + 5-Phospho-alpha-D-ribose 1-diphosphate (R01049, EC 2.7.6.1). Catalysed by ribose-phosphate pyrophosphokinase: prsA (SAM23877_3172), SAM23877_6738.
- D-Ribose 5-phosphate <=> D-Ribulose 5-phosphate (R01056, EC 5.3.1.6). Catalysed by ribose 5-phosphate isomerase B: rpiB (SAM23877_2677).
- D-Glyceraldehyde 3-phosphate + Sedoheptulose 7-phosphate <=> D-Erythrose 4-phosphate + D-Fructose 6-phosphate. Sedoheptulose 7-phosphate + D-Glyceraldehyde 3-phosphate <=> D-Erythrose 4-phosphate + D-Fructose 6-phosphate (R08575, EC 2.2.1.2). Catalysed by transaldolase: tal (SAM23877_2006), tal (SAM23877_6321).
- D-Fructose 6-phosphate <=> D-Fructose 1,6-bisphosphate. D-Fructose 1,6-bisphosphate + H2O <=> D-Fructose 6-phosphate + Orthophosphate (R00762, EC 3.1.3.11). Catalysed by fructose-1,6-bisphosphatase II: glpX (SAM23877_4848).
- D-Fructose 6-phosphate <=> D-Fructose 1,6-bisphosphate. Diphosphate + D-Fructose 6-phosphate <=> Orthophosphate + D-Fructose 1,6-bisphosphate (R00764, EC 2.7.1.90). Catalysed by ATP-dependent phosphofructokinase / diphosphate-dependent phosphofructokinase: pfkA.
- D-Mannose 1-phosphate <=> NDP-D-mannose (R11429). Catalysed by NDP-mannose synthase: cgc11 (SAM23877_6667), SAM23877_6985.
- NDP-D-mannose <=> NDP-4-oxo-6-deoxy-D-mannose (R11430). Catalysed by NDP-hexose 4,6-dehydratase: SAM23877_6986.
- NDP-2-amino-4-oxo-2,6-dideoxy-D-galactose <=> NDP-2-amino-2,6-dideoxy-D-galactose (R11433). Catalysed by NDP-hexose 4-ketoreductase: SAM23877_4959, SAM23877_6984.
- L-2-Aminoadipate <=> 2-Oxoadipate. L-2-Aminoadipate + 2-Oxoglutarate <=> 2-Oxoadipate + L-Glutamate (R01939, EC 2.6.1.39). Catalysed by 2-aminoadipate transaminase: lysN.
- 2-Oxoadipate <=> Glutaryl-CoA. 2-Oxoadipate + CoA + NAD+ <=> Glutaryl-CoA + CO2 + NADH + H+ (R01933, EC 1.2.1.-). Catalysed by dihydrolipoyl dehydrogenase: SAM23877_2275, SAM23877_5796.
- Glutaryl-CoA <=> Crotonoyl-CoA. Glutaryl-CoA + Electron-transferring flavoprotein <=> Crotonoyl-CoA + Reduced electron-transferring flavoprotein + CO2 (R02488, EC 1.3.8.6). Catalysed by glutaryl-CoA dehydrogenase: SAM23877_1808, SAM23877_7178.
- Deacetylcephalosporin C <=> Cephalosporin C. Cephalosporin C + H2O <=> Deacetylcephalosporin C + Acetate (R03062, EC 3.1.1.41). Catalysed by cephalosporin-C deacetylase: axeA (SAM23877_1034).
- Cephalosporin C <=> (7R)-7-(5-Carboxy-5-oxopentanoyl)aminocephalosporinate. Cephalosporin C + H2O + Oxygen <=> (7R)-7-(5-Carboxy-5-oxopentanoyl)aminocephalosporinate + Ammonia + Hydrogen peroxide (R07400, EC 1.4.3.3). Catalysed by D-amino-acid oxidase: aao (SAM23877_6390).
- Indole <=> L-Tryptophan. L-Serine + Indole <=> L-Tryptophan + H2O (R00674, EC 4.2.1.20). Catalysed by tryptophan synthase alpha chain: trpA; tryptophan synthase beta chain: trpB.
- L-Arginine <=> L-Citrulline. L-Arginine + H2O <=> L-Citrulline + Ammonia (R00552, EC 3.5.3.6). Catalysed by arginine deiminase: arcA (SAM23877_5690), arcA (SAM23877_6916).
- L-Arginine <=> Agmatine. L-Arginine <=> Agmatine + CO2 (R00566, EC 4.1.1.19). Catalysed by arginine decarboxylase: adiA (SAM23877_0372); arginine decarboxylase: SAM23877_0899.
- Agmatine <=> N-Carbamoylputrescine. Agmatine + H2O <=> N-Carbamoylputrescine + Ammonia (R01416, EC 3.5.3.12). Catalysed by agmatine deiminase: aguA (SAM23877_5279).
- Propanoyl-CoA <=> (S)-Methylmalonyl-CoA. ATP + Propanoyl-CoA + HCO3- <=> ADP + Orthophosphate + (S)-Methylmalonyl-CoA (R01859, EC 6.4.1.3). Catalysed by propionyl-CoA carboxylase alpha subunit: accA (SAM23877_3345); propionyl-CoA carboxylase beta subunit: pccB (SAM23877_4747), SAM23877_7108; acetyl-CoA/propionyl-CoA/long-chain acyl-CoA carboxylase, biotin carboxylase, biotin carboxyl carrier protein: bccA; acyl-CoA carboxylase epsilon subunit: SAM23877_4746.
- Prephenate <=> 3-(4-Hydroxyphenyl)pyruvate. Prephenate + NAD+ <=> 3-(4-Hydroxyphenyl)pyruvate + CO2 + NADH + H+ (R01728, EC 1.3.1.12). Catalysed by prephenate dehydrogenase: novF (SAM23877_1819), novF (SAM23877_5649).
- Isocitrate <=> Oxalosuccinate. Isocitrate + NADP+ <=> Oxalosuccinate + NADPH + H+ (R01899, EC 1.1.1.42). Catalysed by isocitrate dehydrogenase: icd (SAM23877_6536).
- Oxalosuccinate <=> 2-Oxoglutarate. Oxalosuccinate <=> 2-Oxoglutarate + CO2 (R00268, EC 1.1.1.42). Catalysed by isocitrate dehydrogenase: icd.
- (S)-Malate <=> Fumarate. (S)-Malate <=> Fumarate + H2O (R01082, EC 4.2.1.2). Catalysed by fumarate hydratase, class I: fumB (SAM23877_4845); fumarate hydratase, class II: fumC (SAM23877_4844).
- D-Glucose 1-phosphate <=> alpha-D-Glucose 6-phosphate (R00959, EC 5.4.2.2). Catalysed by phosphoglucomutase: pgm (SAM23877_0763).
- alpha-D-Glucose 6-phosphate <=> beta-D-Glucose 6-phosphate (R02739, EC 5.3.1.9). Catalysed by glucose-6-phosphate isomerase: pgi (SAM23877_2018), pgi (SAM23877_6318).
- beta-D-Glucose 6-phosphate <=> D-Glucono-1,5-lactone 6-phosphate. beta-D-Glucose 6-phosphate + NADP+ <=> D-Glucono-1,5-lactone 6-phosphate + NADPH + H+ (R02736, EC 1.1.1.363, 1.1.1.49). Catalysed by glucose-6-phosphate 1-dehydrogenase: zwf (SAM23877_2007), zwf (SAM23877_6320).
- D-Glucono-1,5-lactone 6-phosphate <=> 6-Phospho-D-gluconate. D-Glucono-1,5-lactone 6-phosphate + H2O <=> 6-Phospho-D-gluconate (R02035, EC 3.1.1.31). Catalysed by 6-phosphogluconolactonase: pgl (SAM23877_2009); 6-phosphogluconolactonase: SAM23877_6722.
- 6-Phospho-D-gluconate <=> D-Ribulose 5-phosphate. 6-Phospho-D-gluconate + NADP+ <=> D-Ribulose 5-phosphate + CO2 + NADPH + H+ (R01528, EC 1.1.1.44). Catalysed by 6-phosphogluconate dehydrogenase: yqeC (SAM23877_3781), yqeC (SAM23877_6317), gnd (SAM23877_6579).
- 6-Phospho-D-gluconate <=> D-Ribulose 5-phosphate. 6-Phospho-D-gluconate + NAD+ <=> D-Ribulose 5-phosphate + CO2 + NADH + H+ (R10221, EC 1.1.1.343). Catalysed by 6-phosphogluconate dehydrogenase: yqeC, gnd.
- beta-D-Glucose 6-phosphate <=> D-Glucono-1,5-lactone 6-phosphate. beta-D-Glucose 6-phosphate + NAD+ <=> D-Glucono-1,5-lactone 6-phosphate + NADH + H+ (R10907, EC 1.1.1.363). Catalysed by glucose-6-phosphate 1-dehydrogenase: zwf.
- alpha-D-Glucose 6-phosphate <=> beta-D-Fructose 6-phosphate (R02740, EC 5.3.1.9). Catalysed by glucose-6-phosphate isomerase: pgi.
- alpha-D-Glucose 6-phosphate <=> D-Fructose 6-phosphate (R13199, EC 5.3.1.9). Catalysed by glucose-6-phosphate isomerase: pgi.
- D-Glucose 1-phosphate <=> D-Glucose 6-phosphate (R08639, EC 5.4.2.2). Catalysed by phosphoglucomutase: pgm.
- D-Glucose 6-phosphate <=> D-Glucose. ATP + D-Glucose <=> ADP + D-Glucose 6-phosphate (R00299, EC 2.7.1.2). Catalysed by glucokinase: SAM23877_1164, glkA (SAM23877_2222), SAM23877_3421, glkA (SAM23877_5983).
- D-Glucono-1,5-lactone <=> D-Gluconic acid. D-Glucono-1,5-lactone + H2O <=> D-Gluconic acid (R01519, EC 3.1.1.17). Catalysed by gluconolactonase: SAM23877_7015.
- D-Gluconic acid <=> 6-Phospho-D-gluconate. ATP + D-Gluconic acid <=> ADP + 6-Phospho-D-gluconate (R01737, EC 2.7.1.12). Catalysed by gluconokinase: idnK (SAM23877_1738).
- D-Glucose 6-phosphate <=> D-Fructose 6-phosphate (R00771, EC 5.3.1.9). Catalysed by glucose-6-phosphate isomerase: pgi.
- D-Glucose 6-phosphate <=> 1D-myo-Inositol 3-phosphate (R07324, EC 5.5.1.4). Catalysed by myo-inositol-1-phosphate synthase: SAM23877_0187, ino (SAM23877_3757), SAM23877_6270, SAM23877_7486.
- 1D-myo-Inositol 3-phosphate <=> myo-Inositol. 1D-myo-Inositol 3-phosphate + H2O <=> myo-Inositol + Orthophosphate (R01187, EC 3.1.3.25). Catalysed by myo-inositol-1(or 4)-monophosphatase: suhB (SAM23877_5559), SAM23877_7232.
- myo-Inositol <=> 2,4,6/3,5-Pentahydroxycyclohexanone. myo-Inositol + NAD+ <=> 2,4,6/3,5-Pentahydroxycyclohexanone + NADH + H+ (R01183, EC 1.1.1.18). Catalysed by myo-inositol 2-dehydrogenase / D-chiro-inositol 1-dehydrogenase: iolG (SAM23877_0967), SAM23877_5978, SAM23877_6524.
- Starch <=> D-Glucose 1-phosphate. Starch + Orthophosphate <=> Amylose + D-Glucose 1-phosphate (R02111, EC 2.4.1.1). Catalysed by glycogen phosphorylase: glgP (SAM23877_5186); 4-alpha-glucanotransferase: malQ (SAM23877_2698).
- Starch <=> Maltose + Dextrin. Starch <=> Dextrin + Maltose (R02112, EC 3.2.1.1). Catalysed by alpha-amylase: amy (SAM23877_2313); maltose alpha-D-glucosyltransferase / alpha-amylase: treS (SAM23877_0874), treS (SAM23877_5184).
- Maltodextrin <=> Maltose. Maltodextrin + H2O <=> Maltose (R11262, EC 3.2.1.1). Catalysed by alpha-amylase: amy; maltose alpha-D-glucosyltransferase / alpha-amylase: treS.
- alpha,alpha-Trehalose <=> D-Glucose. alpha,alpha-Trehalose + Orthophosphate <=> D-Glucose + beta-D-Glucose 1-phosphate (R02727, EC 2.4.1.64). Catalysed by alpha,alpha-trehalose phosphorylase: SAM23877_6808.
- L-Homoserine <=> O-Succinyl-L-homoserine. Succinyl-CoA + L-Homoserine <=> CoA + O-Succinyl-L-homoserine (R01777, EC 2.3.1.46). Catalysed by homoserine O-acetyltransferase/O-succinyltransferase: metX (SAM23877_7299).
- O-Succinyl-L-homoserine <=> Succinate + L-Cystathionine. O-Succinyl-L-homoserine + L-Cysteine <=> L-Cystathionine + Succinate (R03260, EC 2.5.1.48). Catalysed by cystathionine gamma-synthase: metB (SAM23877_4774).
- Succinate <=> Succinyl-CoA. ATP + Succinate + CoA <=> ADP + Orthophosphate + Succinyl-CoA (R00405, EC 6.2.1.5). Catalysed by succinyl-CoA synthetase alpha subunit: sucD (SAM23877_4624); succinyl-CoA synthetase beta subunit: sucC (SAM23877_4623).
- Succinate <=> Fumarate. Quinone + Succinate <=> Hydroquinone + Fumarate (R02164, EC 1.3.5.1). Catalysed by succinate dehydrogenase flavoprotein subunit: SAM23877_0494, sdhA (SAM23877_4673), SAM23877_4884, SAM23877_6617; succinate dehydrogenase iron-sulfur subunit: sdhB (SAM23877_4672), SAM23877_4883, SAM23877_6618; succinate dehydrogenase cytochrome b subunit: SAM23877_4675, SAM23877_6616; succinate dehydrogenase membrane anchor subunit: SAM23877_4674.
- L-Threonine <=> Glycine. L-Threonine <=> Glycine + Acetaldehyde (R00751, EC 4.1.2.48). Catalysed by threonine aldolase: ltaE (SAM23877_1174).
- L-Threonine <=> 2-Oxobutanoate. L-Threonine <=> 2-Oxobutanoate + Ammonia (R00996, EC 4.3.1.19). Catalysed by threonine dehydratase: SAM23877_0921, SAM23877_4778, SAM23877_7330.
- gamma-Carotene <=> Chlorobactene. gamma-Carotene + 2 Acceptor <=> Chlorobactene + 2 Reduced acceptor (R07541, EC 1.3.99.39). Catalysed by carotenoid phi-ring synthase / carotenoid chi-ring synthase: SAM23877_7079.
- dTDP-4-oxo-2-deoxy-alpha-D-pentos-2-ene <=> dTDP-4-oxo-2-deoxy-beta-L-xylose. dTDP-4-oxo-2-deoxy-alpha-D-pentos-2-ene + NADPH + H+ <=> dTDP-4-oxo-2-deoxy-beta-L-xylose + NADP+ (R11474, EC 1.1.1.-). Catalysed by NDP-hexose C3-ketoreductase / dTDP-4-oxo-2-deoxy-alpha-D-pentos-2-ene 2,3-reductase: srm32.
- Penicillin <=> 6-Aminopenicillanate. Penicillin + H2O <=> Carboxylate + 6-Aminopenicillanate (R02170, EC 3.5.1.11). Catalysed by penicillin G amidase: SAM23877_3232, SAM23877_3634.
- Penicillin <=> Penicilloic acid. Penicillin + H2O <=> Penicilloic acid (R06363, EC 3.5.2.6). Catalysed by beta-lactamase class A: SAM23877_3885, bla (SAM23877_7279).
- Fe-coproporphyrin III <=> Coproporphyrin III. Fe-coproporphyrin III + 2 H+ <=> Coproporphyrin III + Fe2+ (R11329, EC 4.99.1.9). Catalysed by protoporphyrin/coproporphyrin ferrochelatase: hemH.
- Aminofructose 6-phosphate <=> Iminoerythrose 4-phosphate. Aminofructose 6-phosphate + D-Ribose 5-phosphate <=> Iminoerythrose 4-phosphate + Sedoheptulose 7-phosphate (R06590, EC 2.2.1.1). Catalysed by transketolase: tkt, SAM23877_6201.
- AMP <=> ADP. ATP + AMP <=> 2 ADP (R00127, EC 2.7.4.3). Catalysed by adenylate kinase: adk (SAM23877_4519).
- IMP <=> 1-(5'-Phosphoribosyl)-5-formamido-4-imidazolecarboxamide. IMP + H2O <=> 1-(5'-Phosphoribosyl)-5-formamido-4-imidazolecarboxamide (R01127, EC 3.5.4.10). Catalysed by phosphoribosylaminoimidazolecarboxamide formyltransferase / IMP cyclohydrolase: purH (SAM23877_4630).
- IMP <=> Xanthosine 5'-phosphate. IMP + NAD+ + H2O <=> Xanthosine 5'-phosphate + NADH + H+ (R01130, EC 1.1.1.205). Catalysed by IMP dehydrogenase: guaB (SAM23877_4584), SAM23877_4585.
- Xanthosine 5'-phosphate <=> Xanthine. Xanthosine 5'-phosphate + Diphosphate <=> Xanthine + 5-Phospho-alpha-D-ribose 1-diphosphate (R02142, EC 2.4.2.8). Catalysed by hypoxanthine phosphoribosyltransferase: hpt (SAM23877_4158).
- Xanthosine 5'-phosphate <=> Xanthosine. Xanthosine 5'-phosphate + H2O <=> Xanthosine + Orthophosphate (R02719, EC 3.1.3.5). Catalysed by 5'-nucleotidase: SAM23877_3531; 5'-nucleotidase: nagD (SAM23877_2888).
- Xanthosine <=> Xanthine. Xanthosine + Orthophosphate <=> Xanthine + alpha-D-Ribose 1-phosphate (R02297, EC 2.4.2.1). Catalysed by purine-nucleoside phosphorylase: punA (SAM23877_4738).
- Sulfate <=> Adenylyl sulfate. ATP + Sulfate <=> Diphosphate + Adenylyl sulfate (R00529, EC 2.7.7.4). Catalysed by sulfate adenylyltransferase subunit 1: cysN (SAM23877_5816); sulfate adenylyltransferase subunit 2: cysD (SAM23877_5817).
- Ethanol <=> Acetaldehyde. Ethanol + NADP+ <=> Acetaldehyde + NADPH + H+ (R00746, EC 1.1.1.2). Catalysed by alcohol dehydrogenase (NADP+): yahK (SAM23877_4767).
- Ethanol <=> Acetaldehyde. Ethanol + NAD+ <=> Acetaldehyde + NADH + H+ (R00754, EC 1.1.1.1). Catalysed by S-(hydroxymethyl)glutathione dehydrogenase / alcohol dehydrogenase: SAM23877_1765; alcohol dehydrogenase, propanol-preferring: SAM23877_0847.
- 5-Phosphoribosylamine <=> 5-Phospho-alpha-D-ribose 1-diphosphate. 5-Phosphoribosylamine + Diphosphate + L-Glutamate <=> L-Glutamine + 5-Phospho-alpha-D-ribose 1-diphosphate + H2O (R01072, EC 2.4.2.14). Catalysed by amidophosphoribosyltransferase: purF (SAM23877_3593).
- L-Leucine <=> 4-Methyl-2-oxopentanoate. L-Leucine + 2-Oxoglutarate <=> 4-Methyl-2-oxopentanoate + L-Glutamate (R01090, EC 2.6.1.42). Catalysed by branched-chain amino acid aminotransferase: SAM23877_1599, ilvE.
- Butanoyl-CoA <=> Crotonoyl-CoA. Butanoyl-CoA + FAD <=> FADH2 + Crotonoyl-CoA (R01175, EC 1.3.8.7). Catalysed by acyl-CoA dehydrogenase: SAM23877_0488, SAM23877_1749, SAM23877_5698.
- alpha-D-Glucose <=> beta-D-Glucose (R01602, EC 5.1.3.3). Catalysed by aldose 1-epimerase: mro (SAM23877_2464), mro (SAM23877_2480), SAM23877_3967.
- beta-D-Glucose <=> beta-D-Glucose 6-phosphate. ATP + beta-D-Glucose <=> ADP + beta-D-Glucose 6-phosphate (R01600, EC 2.7.1.2). Catalysed by glucokinase: SAM23877_1164, glkA, SAM23877_3421.
- beta-D-Glucose <=> beta-D-Glucose 6-phosphate. Polyphosphate + beta-D-Glucose <=> Polyphosphate + beta-D-Glucose 6-phosphate (R02187, EC 2.7.1.63). Catalysed by polyphosphate glucokinase: ppgK (SAM23877_4857).
- Apo-[acyl-carrier protein] <=> Acyl-carrier protein. CoA + Apo-[acyl-carrier protein] <=> Adenosine 3',5'-bisphosphate + Acyl-carrier protein (R01625, EC 2.7.8.7). Catalysed by holo-[acyl-carrier protein] synthase: acpS (SAM23877_4539); enterobactin synthetase component D / holo-[acyl-carrier protein] synthase: npt.
- alpha-D-Glucose <=> alpha-D-Glucose 6-phosphate. ATP + alpha-D-Glucose <=> ADP + alpha-D-Glucose 6-phosphate (R01786, EC 2.7.1.2). Catalysed by glucokinase: SAM23877_1164, glkA, SAM23877_3421.
- (S)-3-Hydroxybutanoyl-CoA <=> Acetoacetyl-CoA. (S)-3-Hydroxybutanoyl-CoA + NAD+ <=> Acetoacetyl-CoA + NADH + H+ (R01975, EC 1.1.1.35). Catalysed by 3-hydroxyacyl-CoA dehydrogenase / enoyl-CoA hydratase / 3-hydroxybutyryl-CoA epimerase: SAM23877_6384.
- alpha-D-Glucose <=> alpha-D-Glucose 6-phosphate. Polyphosphate + alpha-D-Glucose <=> Polyphosphate + alpha-D-Glucose 6-phosphate (R02189, EC 2.7.1.63). Catalysed by polyphosphate glucokinase: ppgK.
- N-Acetylornithine <=> N-Acetyl-L-glutamate 5-semialdehyde. N-Acetylornithine + 2-Oxoglutarate <=> N-Acetyl-L-glutamate 5-semialdehyde + L-Glutamate (R02283, EC 2.6.1.11). Catalysed by acetylornithine/N-succinyldiaminopimelate aminotransferase: argD (SAM23877_1632).
- Prunasin <=> Mandelonitrile. Prunasin + H2O <=> Mandelonitrile + D-Glucose (R02558, EC 3.2.1.21). Catalysed by beta-glucosidase: SAM23877_1082, SAM23877_5406, SAM23877_7065, SAM23877_7243; beta-glucosidase: SAM23877_0657, bglA, bglB, SAM23877_2835, SAM23877_7068.
- Long-chain alcohol <=> Wax ester. Long-chain acyl-CoA + Long-chain alcohol <=> CoA + Wax ester (R13459, EC 2.3.1.75). Catalysed by wax synthase / diacylglycerol O-acyltransferase: SAM23877_1361, SAM23877_6586.
- Prunasin <=> Amygdalin. Prunasin + D-Glucose <=> Amygdalin + H2O (R02985, EC 3.2.1.21). Catalysed by beta-glucosidase: SAM23877_1082, SAM23877_5406, SAM23877_7065, SAM23877_7243; beta-glucosidase: SAM23877_0657, bglA, bglB, SAM23877_2835, SAM23877_7068.
- (S)-3-Hydroxybutanoyl-CoA <=> Crotonoyl-CoA. (S)-3-Hydroxybutanoyl-CoA <=> Crotonoyl-CoA + H2O (R03026, EC 4.2.1.17). Catalysed by enoyl-CoA hydratase: echA (SAM23877_5198); 3-hydroxyacyl-CoA dehydrogenase / enoyl-CoA hydratase / 3-hydroxybutyryl-CoA epimerase: SAM23877_6384.
- (S)-2-Methylbutanoyl-CoA <=> 2-Methylbut-2-enoyl-CoA. (S)-2-Methylbutanoyl-CoA + Acceptor <=> 2-Methylbut-2-enoyl-CoA + Reduced acceptor (R03172, EC 1.3.8.5, 1.3.8.7). Catalysed by acyl-CoA dehydrogenase: SAM23877_0488, SAM23877_1749, SAM23877_5698; short-chain 2-methylacyl-CoA dehydrogenase: yngJ (SAM23877_2814).
- Links (S)-2-Methylbutanoyl-CoA and CoA. (S)-2-Methylbutanoyl-CoA + Enzyme N6-(dihydrolipoyl)lysine <=> CoA + [Dihydrolipoyllysine-residue (2-methylpropanoyl)transferase] S-(2-methylbutanoyl)dihydrolipoyllysine (R03174, EC 2.3.1.168). Catalysed by 2-oxoisovalerate dehydrogenase E2 component (dihydrolipoyl transacylase): SAM23877_3828, pdhC (SAM23877_3843).
- 5-Phosphoribosylamine <=> 5'-Phosphoribosylglycinamide. ATP + 5-Phosphoribosylamine + Glycine <=> ADP + Orthophosphate + 5'-Phosphoribosylglycinamide (R04144, EC 6.3.4.13). Catalysed by phosphoribosylamine---glycine ligase: purD (SAM23877_3611).
- 5'-Phosphoribosylglycinamide <=> 5'-Phosphoribosyl-N-formylglycinamide. 10-Formyltetrahydrofolate + 5'-Phosphoribosylglycinamide <=> Tetrahydrofolate + 5'-Phosphoribosyl-N-formylglycinamide (R04325, EC 2.1.2.2). Catalysed by phosphoribosylglycinamide formyltransferase 1: purN (SAM23877_4629).
- 5'-Phosphoribosyl-N-formylglycinamide <=> 2-(Formamido)-N1-(5'-phosphoribosyl)acetamidine. ATP + 5'-Phosphoribosyl-N-formylglycinamide + L-Glutamine + H2O <=> ADP + Orthophosphate + 2-(Formamido)-N1-(5'-phosphoribosyl)acetamidine + L-Glutamate (R04463, EC 6.3.5.3). Catalysed by phosphoribosylformylglycinamidine synthase subunit PurS: SAM23877_3601.
- 2-(Formamido)-N1-(5'-phosphoribosyl)acetamidine <=> Aminoimidazole ribotide. ATP + 2-(Formamido)-N1-(5'-phosphoribosyl)acetamidine <=> ADP + Orthophosphate + Aminoimidazole ribotide (R04208, EC 6.3.3.1). Catalysed by phosphoribosylformylglycinamidine cyclo-ligase: purM (SAM23877_3592).
- Aminoimidazole ribotide <=> 5-Carboxyamino-1-(5-phospho-D-ribosyl)imidazole. ATP + Aminoimidazole ribotide + HCO3- <=> ADP + Orthophosphate + 5-Carboxyamino-1-(5-phospho-D-ribosyl)imidazole (R07404, EC 6.3.4.18). Catalysed by 5-(carboxyamino)imidazole ribonucleotide synthase: purK (SAM23877_3112).
- 5-Carboxyamino-1-(5-phospho-D-ribosyl)imidazole <=> 1-(5-Phospho-D-ribosyl)-5-amino-4-imidazolecarboxylate (R07405, EC 5.4.99.18). Catalysed by 5-(carboxyamino)imidazole ribonucleotide mutase: purE (SAM23877_3111).
- 1-(5-Phospho-D-ribosyl)-5-amino-4-imidazolecarboxylate <=> 1-(5'-Phosphoribosyl)-5-amino-4-(N-succinocarboxamide)-imidazole. ATP + 1-(5-Phospho-D-ribosyl)-5-amino-4-imidazolecarboxylate + L-Aspartate <=> ADP + Orthophosphate + 1-(5'-Phosphoribosyl)-5-amino-4-(N-succinocarboxamide)-imidazole (R04591, EC 6.3.2.6). Catalysed by phosphoribosylaminoimidazole-succinocarboxamide synthase: purC (SAM23877_3608).
- 1-(5'-Phosphoribosyl)-5-amino-4-(N-succinocarboxamide)-imidazole <=> 1-(5'-Phosphoribosyl)-5-amino-4-imidazolecarboxamide. 1-(5'-Phosphoribosyl)-5-amino-4-(N-succinocarboxamide)-imidazole <=> Fumarate + 1-(5'-Phosphoribosyl)-5-amino-4-imidazolecarboxamide (R04559, EC 4.3.2.2). Catalysed by adenylosuccinate lyase: purB (SAM23877_0176), SAM23877_1341, purB (SAM23877_7497).
- 1-(5'-Phosphoribosyl)-5-amino-4-imidazolecarboxamide <=> 1-(5'-Phosphoribosyl)-5-formamido-4-imidazolecarboxamide. 10-Formyltetrahydrofolate + 1-(5'-Phosphoribosyl)-5-amino-4-imidazolecarboxamide <=> Tetrahydrofolate + 1-(5'-Phosphoribosyl)-5-formamido-4-imidazolecarboxamide (R04560, EC 2.1.2.3). Catalysed by phosphoribosylaminoimidazolecarboxamide formyltransferase / IMP cyclohydrolase: purH.
- (2S,3S)-3-Hydroxy-2-methylbutanoyl-CoA <=> 2-Methylacetoacetyl-CoA. (2S,3S)-3-Hydroxy-2-methylbutanoyl-CoA + NAD+ <=> 2-Methylacetoacetyl-CoA + NADH + H+ (R04203, EC 1.1.1.35). Catalysed by 3-hydroxyacyl-CoA dehydrogenase / enoyl-CoA hydratase / 3-hydroxybutyryl-CoA epimerase: SAM23877_6384.
- (2S,3S)-3-Hydroxy-2-methylbutanoyl-CoA <=> 2-Methylbut-2-enoyl-CoA. (2S,3S)-3-Hydroxy-2-methylbutanoyl-CoA <=> 2-Methylbut-2-enoyl-CoA + H2O (R04204, EC 4.2.1.17). Catalysed by enoyl-CoA hydratase: echA; 3-hydroxyacyl-CoA dehydrogenase / enoyl-CoA hydratase / 3-hydroxybutyryl-CoA epimerase: SAM23877_6384.
- 2-Octaprenyl-6-methoxy-1,4-benzoquinone <=> 2-Octaprenyl-3-methyl-6-methoxy-1,4-benzoquinone. 2-Octaprenyl-6-methoxy-1,4-benzoquinone + S-Adenosyl-L-methionine <=> 2-Octaprenyl-3-methyl-6-methoxy-1,4-benzoquinone + S-Adenosyl-L-homocysteine (R04990). Catalysed by demethylmenaquinone methyltransferase / 2-methoxy-6-polyprenyl-1,4-benzoquinol methylase: ubiE.
- 3,5-Dihydroxy-phenylglycine <=> 3,5-Dihydroxyphenylglyoxylate. 3,5-Dihydroxy-phenylglycine + 2-Oxoglutarate <=> 3,5-Dihydroxyphenylglyoxylate + L-Glutamate (R06634, EC 2.6.1.103). Catalysed by (S)-3,5-dihydroxyphenylglycine transaminase: SAM23877_5650.
- Diplopterol <=> Squalene. Squalene + H2O <=> Diplopterol (R07323, EC 4.2.1.129). Catalysed by squalene-hopene/tetraprenyl-beta-curcumene cyclase: shc (SAM23877_6414).
- Butanoyl-CoA <=> Crotonoyl-CoA. Butanoyl-CoA + NADP+ <=> Crotonoyl-CoA + NADPH + H+ (R09738, EC 1.3.1.86). Catalysed by crotonyl-CoA reductase: srm4 (SAM23877_5633), ccr (SAM23877_6067).
- dTDP-6-deoxy-beta-L-talose <=> dTDP-L-rhamnose (R10279, EC 5.1.3.25). Catalysed by dTDP-L-rhamnose 4-epimerase: SAM23877_3906.
- Very-long-chain acyl-CoA <=> Very-long-chain alpha-carboxyacyl-CoA. ATP + Very-long-chain acyl-CoA + HCO3- <=> ADP + Orthophosphate + Very-long-chain alpha-carboxyacyl-CoA (R13256, EC 6.4.1.-). Catalysed by acetyl-CoA/propionyl-CoA/long-chain acyl-CoA carboxylase, biotin carboxylase, biotin carboxyl carrier protein: bccA; propionyl-CoA/long-chain acyl-CoA carboxylase carboxyl transferase subunit: pccB; acyl-CoA carboxylase epsilon subunit: SAM23877_4746.
- Bilirubin <=> Biliverdin. Bilirubin + Oxidised coenzyme F420-(gamma-Glu)n <=> Biliverdin + Reduced coenzyme F420-(gamma-Glu)n (R12481, EC 1.3.98.-). Catalysed by F420H(2)-dependent biliverdin reductase: SAM23877_0201, SAM23877_6691, SAM23877_7472.
- Links Very-long-chain acyl-[acyl-carrier protein] and Very-long-chain trans-2-enoyl-[acyl-carrier protein]. Very-long-chain acyl-[acyl-carrier protein] + NAD+ <=> Very-long-chain trans-2-enoyl-[acyl-carrier protein] + NADH + H+ (R13265, EC 1.3.1.118). Catalysed by meromycolic acid enoyl-[acyl-carrier protein] reductase: inhA.
- Trehalose monomycolate <=> Trehalose dimycolate + alpha,alpha-Trehalose. 2 Trehalose monomycolate <=> alpha,alpha-Trehalose + Trehalose dimycolate (R13277, EC 2.3.1.122). Catalysed by diacylglycerol O-acyltransferase / trehalose O-mycolyltransferase / mycolyltransferase Ag85: SAM23877_6288.
- UDP-glucose <=> D-Glucose 1-phosphate. UTP + D-Glucose 1-phosphate <=> Diphosphate + UDP-glucose (R00289, EC 2.7.7.9). Catalysed by UTP--glucose-1-phosphate uridylyltransferase: yngB (SAM23877_3230).
- D-Fructose <=> D-Fructose 6-phosphate. ATP + D-Fructose <=> ADP + D-Fructose 6-phosphate (R00760, EC 2.7.1.4). Catalysed by fructokinase: SAM23877_2032.
- Sucrose <=> D-Fructose. Sucrose + H2O <=> D-Fructose + D-Glucose (R00801, EC 3.2.1.20, 3.2.1.26). Catalysed by alpha-glucosidase: SAM23877_1452, SAM23877_2013, SAM23877_2315, aglA (SAM23877_3881), SAM23877_6541; beta-fructofuranosidase: SAM23877_0320.
- UDP-glucose <=> alpha,alpha'-Trehalose 6-phosphate. UDP-glucose + alpha-D-Glucose 6-phosphate <=> UDP + alpha,alpha'-Trehalose 6-phosphate (R02737, EC 2.4.1.15). Catalysed by trehalose 6-phosphate synthase: SAM23877_3415.
- alpha,alpha'-Trehalose 6-phosphate <=> alpha,alpha-Trehalose. alpha,alpha'-Trehalose 6-phosphate + H2O <=> alpha,alpha-Trehalose + Orthophosphate (R02778, EC 3.1.3.12). Catalysed by trehalose 6-phosphate phosphatase: SAM23877_3418.
- (S)-3-Methyl-2-oxopentanoic acid + Enzyme N6-(lipoyl)lysine <=> [Dihydrolipoyllysine-residue (2-methylpropanoyl)transferase] S-(2-methylbutanoyl)dihydrolipoyllysine + CO2 (R04225, EC 1.2.4.4). Catalysed by 2-oxoisovalerate dehydrogenase E1 component subunit alpha: bkdA (SAM23877_3826), bkdA (SAM23877_3841); 2-oxoisovalerate dehydrogenase E1 component subunit beta: bkdB (SAM23877_3827), pdhB (SAM23877_3842).
- Prephytoene diphosphate <=> all-trans-Phytoene + Diphosphate (R07270, EC 2.5.1.32). Catalysed by 15-cis-phytoene synthase: crtB.
- Enzyme N6-(dihydrolipoyl)lysine + NAD+ <=> Enzyme N6-(lipoyl)lysine + NADH + H+ (R07618, EC 1.8.1.4). Catalysed by dihydrolipoyl dehydrogenase: SAM23877_2275, SAM23877_5796.
- Long-chain acyl-[acyl-carrier protein] + NAD+ <=> Long-chain trans-2-enoyl-[acyl-carrier protein] + NADH + H+ (R13261, EC 1.3.1.118). Catalysed by meromycolic acid enoyl-[acyl-carrier protein] reductase: inhA.

[Other genes on the map]
- ppdK (SAM23877_2545): Pyruvate, phosphate dikinase [K01006; EC 2.7.9.1]
- cchB (SAM23877_7032): L-Ornithine-N5-monooxygenase [K10531; EC 1.14.13.195, 1.14.13.196]

This pathway is Biosynthesis of secondary metabolites - Streptomyces ambofaciens.
KEGG pathway samb01110

[Modules complete in this genome]
- Valine/isoleucine biosynthesis, pyruvate => valine / 2-oxobutanoate => isoleucine (M00019)
- C10-C20 isoprenoid biosynthesis, bacteria (M00364)
- C10-C20 isoprenoid biosynthesis, archaea (M00365)
- Histidine biosynthesis, PRPP => histidine (M00026)
- Threonine biosynthesis, aspartate => homoserine => threonine (M00018)
- C5 isoprenoid biosynthesis, non-mevalonate pathway (M00096)
- Lycopene biosynthesis, geranylgeranyl-PP => lycopene (M00097)
- Leucine biosynthesis, 2-oxoisovalerate => 2-oxoisocaproate (M00432)
- Siroheme biosynthesis, glutamyl-tRNA => siroheme (M00846)
- dTDP-D-mycaminose biosynthesis (M00796)
- dTDP-L-mycarose biosynthesis (M00798)
- Ornithine-ammonia cycle (M00978)
